Folate metabolism in Klebsiella pneumoniae subsp pneumoniae WGLW2
Subsystem of AGORA2 Klebsiella pneumoniae subsp pneumoniae WGLW2, a genome-scale metabolic model of Klebsiella pneumoniae subsp pneumoniae WGLW2, version 2.01. It holds 27 reactions and 40 genes.
Reactions are grouped by the subsystem they have in other AGORA2 strains.

reaction | equation | compartment | EC | gene rule | PMID
4-amino-4-deoxychorismate synthase | chorismate + L-glutamine → 4-amino-4-deoxychorismate + L-glutamate | cytoplasm | 2.6.1.85 | HMPREF1306_RS05065 or HMPREF1306_RS17175 or HMPREF1306_RS11960 or WP_004180495.1 | -
4-aminobenzoate synthase | 4-amino-4-deoxychorismate → 4-Aminobenzoate + H+ + Pyruvate | cytoplasm | 4.1.3.38 | HMPREF1306_RS18000 or WP_004179327.1 | -
dihydropteroate synthase | 2-Amino-4-hydroxy-6-hydroxymethyl-7,8-dihydropteridine + 4-Aminobenzoate → Dihydropteroate + H2O | cytoplasm | 2.5.1.15 | WP_002918371.1 or HMPREF1306_RS05865 or WP_004179174.1 | -
dihydrofolate synthase | ATP + Dihydropteroate + L-glutamate → ADP + 7,8-Dihydrofolate + H+ + phosphate | cytoplasm | 6.3.2.12 | HMPREF1306_RS10045 and HMPREF1306_RS10045 | -
dihydrofolate reductase | 7,8-Dihydrofolate + NADP+ ⇌ Folate + NADPH | cytoplasm | 1.5.1.3 | HMPREF1306_RS16060 or WP_004179009.1 or WP_002888320.1 or HMPREF1306_RS23565 | -
Dihydrofolate Reductase | 7,8-Dihydrofolate + H+ + NADPH ⇌ NADP+ + 5,6,7,8-Tetrahydrofolate | cytoplasm | 1.5.1.3 | HMPREF1306_RS16060 or WP_004179009.1 or WP_002888320.1 or HMPREF1306_RS23565 | -
5-Formyltetrahydrofolate:L-glutamate N-formiminotransferase | 5-formyltetrahydrofolate(2-) + L-glutamate ⇌ H+ + N-Formyl-L-glutamate + 5,6,7,8-Tetrahydrofolate | cytoplasm | - | HMPREF1306_RS05350 or WP_004150007.1 | -
TetrahydrofolateL-glutamate gamma-ligase (ADP-forming) | ATP + L-glutamate + 5,6,7,8-Tetrahydrofolate → ADP + H+ + phosphate + Tetrahydrofolyl-[Glu](2) | cytoplasm | 6.3.2.17 | HMPREF1306_RS10045 and HMPREF1306_RS10045 | -
Glutamate formiminotransferase (EC 2.1.2.5) @ Glutamate formyltransferase | 5-Formiminotetrahydrofolate + L-glutamate ⇌ N-Formimidoyl-L-glutamate + H+ + 5,6,7,8-Tetrahydrofolate | cytoplasm | 2.1.2.5 | WP_004150007.1 or HMPREF1306_RS05350 | -
Glycine Cleavage System | Glycine + NAD+ + 5,6,7,8-Tetrahydrofolate → CO2 + 5,10-Methylenetetrahydrofolate + NADH + Ammonium | cytoplasm | 2.1.2.10 | WP_004180373.1 or WP_004181236.1 or WP_004145656.1 or HMPREF1306_RS09440 | -
methylenetetrahydrofolate reductase NADPH2 | 5-Methyltetrahydrofolate + NADP+ ⇌ 2 H+ + 5,10-Methylenetetrahydrofolate + NADPH | cytoplasm | 1.5.1.20 | HMPREF1306_RS02720 or WP_002882952.1 | -
Methylenetetrahydrofolate Dehydrogenase (NADP) | 5,10-Methylenetetrahydrofolate + NADP+ ⇌ 5,10-Methenyltetrahydrofolate + NADPH | cytoplasm | 1.5.1.5 | HMPREF1306_RS21385 and HMPREF1306_RS21385 | -
aminomethyltransferase | 5-formyltetrahydrofolate(2-) + H+ ⇌ H2O + 5,10-Methenyltetrahydrofolate | cytoplasm | - | WP_004145656.1 or HMPREF1306_RS09440 | -
Methenyltetrahydrofolate Cyclohydrolase | H2O + 5,10-Methenyltetrahydrofolate ⇌ 10-Formyltetrahydrofolate + H+ | cytoplasm | 3.5.4.9 | HMPREF1306_RS21385 and HMPREF1306_RS21385 | -
Folylpolyglutamate Synthetase (10Fthf) | 10-Formyltetrahydrofolate + ATP + 4 L-glutamate → 10-formyltetrahydrofolate-[Glu](5) + ADP + 3 H2O + H+ + phosphate | cytoplasm | 6.3.2.17 | HMPREF1306_RS10045 and HMPREF1306_RS10045 | -
formyltetrahydrofolate deformylase | 10-Formyltetrahydrofolate + H2O → Formate + H+ + 5,6,7,8-Tetrahydrofolate | cytoplasm | 3.5.1.10 | WP_004151854.1 or HMPREF1306_RS12515 | -
rxn03005 | N2-Formyl-N1-(5-phospho-D-ribosyl)glycinamide + 2 H+ + 5,6,7,8-Tetrahydrofolate ⇌ N1-(5-Phospho-D-ribosyl)glycinamide + H2O + 5,10-Methenyltetrahydrofolate | cytoplasm | - | WP_004145656.1 or HMPREF1306_RS09440 | -
dihydropteroate synthase | 2-Amino-4-hydroxy-6-hydroxymethyl-7,8-dihydropteridine diphosphate + 4-Aminobenzoate → Dihydropteroate + Diphosphate | cytoplasm | 2.5.1.15 | HMPREF1306_RS05865 or WP_002918371.1 or WP_004179174.1 | -
alkaline phosphatase (Dihydroneopterin) | 7,8-dihydroneopterin 3-triphosphate(4-) + 3 H2O → Dihydroneopterin + 2 H+ + 3 phosphate | cytoplasm | 3.1.3.1 | HMPREF1306_RS22160 or WP_020806146.1 or WP_002902516.1 | -
dihydroneopterin aldolase | Dihydroneopterin → 2-Amino-4-hydroxy-6-hydroxymethyl-7,8-dihydropteridine + glycolaldehyde | cytoplasm | 4.1.2.25 | HMPREF1306_RS06440 | -
2-amino-4-hydroxy-6-hydroxymethyldihydropteridine diphosphokinase | 2-Amino-4-hydroxy-6-hydroxymethyl-7,8-dihydropteridine + ATP → 2-Amino-4-hydroxy-6-hydroxymethyl-7,8-dihydropteridine diphosphate + AMP + H+ | cytoplasm | 2.7.6.3 | HMPREF1306_RS23080 | -
Meso-diaminopimelate D-dehydrogenase | meso-2,6-Diaminoheptanedioate + H2O + NADP+ ⇌ H+ + L-2-Amino-6-oxopimelate + NADPH + Ammonium | cytoplasm | 1.4.1.16 | WP_004176526.1 or WP_004151574.1 | -
5-Formethyltetrahydrofolate Cyclo-Ligase | 5-formyltetrahydrofolate(2-) + ATP → ADP + 5,10-Methenyltetrahydrofolate + phosphate | cytoplasm | 6.3.3.2 | HMPREF1306_RS06950 or WP_002916490.1 or WP_004180022.1 or WP_004179976.1 or HMPREF1306_RS14560 | -
GTP 7, 8-8, 9-Dihydrolase | GTP + H2O → Formamidopyrimidine nucleoside triphosphate | cytoplasm | 3.5.4.16 | HMPREF1306_RS10680 or HMPREF1306_RS10865 or WP_004180597.1 | -
Formamidopyrimidine Nucleoside Triphosphate 7, 8-8, 9-Dihydrolase | Formamidopyrimidine nucleoside triphosphate + H2O → 2,5-Diaminopyrimidine nucleoside triphosphate + Formate + H+ | cytoplasm | 3.5.4.16 | HMPREF1306_RS10680 or WP_004180597.1 or HMPREF1306_RS10865 | -
GTP 7, 8-8, 9-Dihydrolase | 2,5-Diaminopyrimidine nucleoside triphosphate → 2,5-Diamino-6-(5-triphosphoryl-3,4-trihydroxy-2-oxopentyl)- amino-4-oxopyrimidine | cytoplasm | 3.5.4.16 | HMPREF1306_RS10680 or HMPREF1306_RS10865 or WP_004180597.1 | -
2-Amino-4-Hydroxy-6- (Erythro-1, 2, 3-Trihydroxypropyl) Dihydropteridine Triphosphate 7, 8-8, 9-Dihydrolase | 7,8-dihydroneopterin 3-triphosphate(4-) + H2O → 2,5-Diamino-6-(5-triphosphoryl-3,4-trihydroxy-2-oxopentyl)- amino-4-oxopyrimidine | cytoplasm | 3.5.4.16 | HMPREF1306_RS10680 or WP_004180597.1 or HMPREF1306_RS10865 | -